Glutathione metabolism - Chlamydia trachomatis A/7249
KEGG pathway ctrz00480
Organism: Chlamydia trachomatis A/7249 (Prokaryotes > Bacteria > Chlamydiota > Chlamydia)
Projected from a reference pathway through KEGG orthologs, so not all of it need apply to this organism.
Class: Metabolism > Metabolism of other amino acids

Reactions
* Cys-Gly => Glycine + L-Cysteine. Cys-Gly + H2O <=> L-Cysteine + Glycine (R00899, EC 3.4.11.1). Catalysed by leucyl aminopeptidase: A7249_00047.
* R-S-Cysteinylglycine => S-Substituted L-cysteine + Glycine. R-S-Cysteinylglycine + H2O <=> S-Substituted L-cysteine + Glycine (R04951, EC 3.4.11.1). Catalysed by leucyl aminopeptidase: A7249_00047.
* NADP+ => NADPH. 6-Phospho-D-gluconate + NADP+ <=> D-Ribulose 5-phosphate + CO2 + NADPH + H+ (R01528, EC 1.1.1.44). Catalysed by 6-phosphogluconate dehydrogenase: A7249_00067.
* NADP+ => NADPH. beta-D-Glucose 6-phosphate + NADP+ <=> D-Glucono-1,5-lactone 6-phosphate + NADPH + H+ (R02736, EC 1.1.1.363, 1.1.1.49). Catalysed by glucose-6-phosphate 1-dehydrogenase: A7249_00197.
